Nucleotide interconversion in Bacillus cereus BAG6O 2
Subsystem of AGORA2 Bacillus cereus BAG6O 2, a genome-scale metabolic model of Bacillus cereus BAG6O 2, version 2.01. It holds 77 reactions and 74 genes.

- 2,3-cyclic UMP(1-) + H2O -> 3-UMP(2-) + H+ in the cytosol. 2,3-Cyclic UMP 3-nucleotidohydrolase (EC 3.1.4.16), encoded by IEM_RS05825 or IEM_RS00990 or WP_033714011.1 or WP_002110091.1. MetaNetX MNXR34.
- 2,3-Cyclic CMP + H2O -> 3-cmp + H+ in the cytosol. 2,3-Cyclic CMP 3-nucleotidohydrolase (EC 3.1.4.16), encoded by WP_002110091.1 or WP_033714011.1 or IEM_RS05825 or IEM_RS00990. MetaNetX MNXR35.
- 2,3-Cyclic AMP + H2O -> 3-AMP(2-) + H+ in the cytosol. 2,3-Cyclic AMP 3-nucleotidohydrolase (EC 3.1.4.16), encoded by IEM_RS05825 or IEM_RS00990 or WP_002110091.1 or WP_033714011.1. MetaNetX MNXR36.
- 2,3-Cyclic GMP + H2O -> 3-GMP + H+ in the cytosol. 2,3-Cyclic GMP 3-nucleotidohydrolase (EC 3.1.4.16), encoded by WP_033714011.1 or WP_002110091.1 or IEM_RS00990 or IEM_RS05825. MetaNetX MNXR37.
- AMP + ATP <-> 2 ADP in the cytosol. Adenylate Kinase (EC 2.7.4.3), encoded by 1053193.3.4567_17.peg. Rhea 12976; KEGG R00127; MetaNetX MNXR95450.
- AMP + triphosphate(5-) <-> ADP + Diphosphate in the cytosol. adenylate kinase (Inorganic triphosphate) (EC 2.7.4.3), encoded by IEM_RS22145 or WP_002113324.1. MetaNetX MNXR480.
- AMP + GTP <-> ADP + GDP in the cytosol. Adentylate Kinase (GTP) (EC 2.7.4.10, 2.7.4.4), encoded by 1053193.3.4567_17.peg. MetaNetX MNXR95452.
- ATP -> 3,5-cyclic AMP(1-) + Diphosphate in the cytosol. Adenylate Cyclase (EC 4.6.1.1), encoded by IEM_RS20445 or IEM_RS20445. Rhea 15392; KEGG R00089; MetaNetX MNXR95444.
- ADPribose + H2O -> AMP + 2 H+ + alpha-D-Ribose 5-phosphate in the cytosol. ADPribose Diphosphatase (EC 3.6.1.13), encoded by WP_002200768.1 or WP_002014941.1 or IEM_RS07980. MetaNetX MNXR95480.
- H2O + adenosine 3,5-bismonophosphate(4-) -> AMP + phosphate in the cytosol. 3, 5-Bisphosphate Nucleotidase (EC 3.1.3.7, 3.1.3.97), no gene assigned. Rhea 10043; KEGG R00188; MetaNetX MNXR96321.
- ATP + Cytidine -> ADP + CMP + H+ in the cytosol. ATPcytidine 5-Phosphotransferase (EC 2.7.1.213, 2.7.1.48), encoded by IEM_RS09385 or (WP_002015274.1 or IEM_RS03110 or WP_002110525.1 or WP_002110599.1 or IEM_RS21470 or IEM_RS02795). Rhea 24677; KEGG R00513; MetaNetX MNXR97041.
- Cytidine + GTP -> CMP + GDP + H+ in the cytosol. cytidine kinase (GTP) (EC 2.7.1.213, 2.7.1.48), encoded by IEM_RS09385 or (IEM_RS21470 or IEM_RS02795 or WP_002015274.1 or IEM_RS03110 or WP_002110525.1 or WP_002110599.1). Rhea 28165; KEGG R00517; MetaNetX MNXR97042.
- ATP + CMP <-> ADP + CDP in the cytosol. Cytidylate Kinase (CMP) (EC 2.7.4.14, 2.7.4.25), encoded by IEM_RS18985 or WP_002158601.1. Rhea 11603; KEGG R00512; MetaNetX MNXR97047.
- AMP + CTP <-> ADP + CDP in the cytosol. adenylate kinase (CTP), encoded by 1053193.3.4567_17.peg.
- ATP + CDP <-> ADP + CTP in the cytosol. Nucleoside-Diphosphate Kinase (ATP:CDP) (EC 2.7.4.6), encoded by IEM_RS18890 or WP_002064527.1. Rhea 25240; KEGG R00570; MetaNetX MNXR101936.
- CTP + Reduced thioredoxin -> dCTP + H2O + Oxidized thioredoxin in the cytosol. ribonucleoside-triphosphate reductase (CTP) (EC 1.17.4.2), encoded by IEM_RS05420 or WP_002111126.1. KEGG R02022; MetaNetX MNXR104076.
- AMP + dCTP <-> ADP + dCDP in the cytosol. adenylate kinase (dCTP), encoded by 1053193.3.4567_17.peg.
- ATP + dCMP <-> ADP + dCDP in the cytosol. Cytidylate Kinase (dCMP) (EC 2.7.4.13, 2.7.4.14, 2.7.4.25), encoded by IEM_RS18985 or WP_002158601.1. Rhea 25097; KEGG R01665; MetaNetX MNXR97053.
- ATP + dCDP <-> ADP + dCTP in the cytosol. Nucleoside-Diphosphate Kinase (ATP:dCDP) (EC 2.7.4.6), encoded by IEM_RS18890 or WP_002064527.1. Rhea 27681; KEGG R02326; MetaNetX MNXR101939.
- CDP + Reduced thioredoxin -> dCDP + H2O + Oxidized thioredoxin in the cytosol. Ribonucleoside-Diphosphate Reductase (CDP) (EC 1.17.4.1), encoded by (IEM_RS19730 or IEM_RS25460) and unknown gene and IEM_RS19715. KEGG R02024; MetaNetX MNXR104064.
- ATP + Deoxyuridine -> ADP + dUMP + H+ in the cytosol. Deoxyuridine Kinase (ATP:Deoxyuridine) (EC 2.7.1.145, 2.7.1.21), encoded by (WP_002113061.1 or IEM_RS13880) or WP_002202654.1. Rhea 28209; KEGG R02099; MetaNetX MNXR97817.
- dUMP + 5,10-Methylenetetrahydrofolate -> 7,8-Dihydrofolate + dTMP in the cytosol. Thymidylate Synthase (EC 2.1.1.45), encoded by 1053193.3.3222_20.peg. KEGG R02101; MetaNetX MNXR104889.
- ATP + dTMP -> ADP + dTDP in the cytosol. DTMP Kinase (EC 2.7.4.12, 2.7.4.13, 2.7.4.9), encoded by IEM_RS14825 or WP_002113256.1. Rhea 13520; KEGG R02094; MetaNetX MNXR97804.
- AMP + dTTP <-> ADP + dTDP in the cytosol. adenylate kinase (dTTP), encoded by 1053193.3.4567_17.peg.
- ATP + dTDP <-> ADP + dTTP in the cytosol. Nucleoside-Diphosphate Kinase (ATP:dTDP) (EC 2.7.4.6), encoded by IEM_RS18890 or WP_002064527.1. Rhea 27685; KEGG R02093; MetaNetX MNXR101937.
- ATP + dUMP <-> ADP + dUDP in the cytosol. ATP:dUMP Phosphotransferase (EC 3.2.1.18), encoded by (WP_001257739.1 or IEM_RS06855) or WP_002113256.1. MetaNetX MNXR70065.
- AMP + dUTP <-> ADP + dUDP in the cytosol. adenylate kinase (dUTP), encoded by 1053193.3.4567_17.peg.
- ATP + dUDP <-> ADP + dUTP in the cytosol. Nucleoside-Diphosphate Kinase (ATP:dUDP) (EC 2.7.4.6), encoded by IEM_RS18890 or WP_002064527.1. Rhea 28585; KEGG R02331; MetaNetX MNXR101938.
- Deoxyuridine + phosphate <-> 2-Deoxy-D-ribose 1-phosphate + uracil in the cytosol. Deoxyuridine Phosphorylase (EC 2.4.2.1, 2.4.2.2, 2.4.2.3, 2.4.2.4), encoded by (IEM_RS19150 or IEM_RS12025 or IEM_RS07940) or (WP_002111631.1 or WP_002202407.1 or IEM_RS17325 or IEM_RS07935) or (WP_002158622.1 or WP_001078443.1). Rhea 22827; KEGG R02484; MetaNetX MNXR97818.
- H2O + Inosine -> Hypoxanthine + D-ribose in the cytosol. Inosine hydrolase (EC 3.2.2.8), encoded by (IEM_RS17345 or WP_002110406.1 or IEM_RS05205 or IEM_RS02295 or IEM_RS00105) or WP_002112192.1. MetaNetX MNXR69281.
- H2O + Hypoxanthine + O2 -> Hydrogen peroxide + Xanthine in the cytosol. Hypoxanthine:Oxygen Oxidoreductase (EC 1.17.3.2), encoded by WP_002111126.1.
- phosphate + xanthosine <-> alpha-D-Ribose 1-phosphate + Xanthine in the cytosol. Purine-Nucleoside Phosphorylase (Xanthosine) (EC 2.4.2.-, 2.4.2.1), encoded by (IEM_RS19150 or IEM_RS07940 or IEM_RS12025) or (WP_001078443.1 or WP_002158622.1). Rhea 27641; KEGG R02297; MetaNetX MNXR103349.
- Adenosine + phosphate <-> Adenine + alpha-D-Ribose 1-phosphate in the cytosol. Purine-Nucleoside Phosphorylase (Adenosine) (EC 2.4.2.1), encoded by (IEM_RS12025 or IEM_RS07940 or IEM_RS19150) or (WP_002158622.1 or WP_001078443.1). Rhea 27645; KEGG R01561; MetaNetX MNXR103343.
- Adenine + H2O + H+ -> Hypoxanthine + Ammonium in the cytosol. adenine deaminase (EC 3.5.4.2), encoded by WP_002110539.1 or IEM_RS02870. Rhea 23691; KEGG R01244; MetaNetX MNXR95443.
- ATP + GDP <-> ADP + GTP in the cytosol. Nucleoside-Diphosphate Kinase (ATP:GDP) (EC 2.7.4.6), encoded by IEM_RS18890 or WP_002064527.1. Rhea 27689; KEGG R00330; MetaNetX MNXR96119.
- ATP + dIDP <-> ADP + dITP(4-) in the cytosol. Nucleoside-Diphosphate Kinase (ATP:DIDP) (EC 2.7.4.6), encoded by WP_002064527.1. Rhea 30942; KEGG R03530; MetaNetX MNXR101934.
- ATP + UDP <-> ADP + UTP in the cytosol. Nucleoside-Diphosphate Kinase (ATP:UDP) (EC 2.7.4.6), encoded by 1053193.3.3888_16.peg. Rhea 25101; KEGG R00156; MetaNetX MNXR101935.
- ATP + Ammonium + UTP -> ADP + CTP + 2 H+ + phosphate in the cytosol. CTP Synthase (NH3) (EC 6.3.4.2), encoded by (WP_002109895.1 or IEM_RS13920) or (IEM_RS10520 or WP_002112244.1). Rhea 16600; KEGG R00571; MetaNetX MNXR96944.
- Cytidine + UTP -> CMP + H+ + UDP in the cytosol. UTPcytidine 5-phosphotransferase (EC 2.7.1.48), encoded by IEM_RS09385 or (WP_002015274.1 or WP_002110525.1 or IEM_RS03110 or WP_002110599.1 or IEM_RS21470 or IEM_RS02795). MetaNetX MNXR73672.
- Reduced thioredoxin + UTP -> dUTP + H2O + Oxidized thioredoxin in the cytosol. ribonucleoside-triphosphate reductase (UTP) (EC 1.17.4.2), encoded by IEM_RS05420 or WP_002111126.1. KEGG R02023; MetaNetX MNXR104079.
- AMP + UTP <-> ADP + UDP in the cytosol. Uridine triphosphate:AMP phosphotransferase (EC 2.7.4.10), encoded by 1053193.3.4567_17.peg. MetaNetX MNXR73615.
- ATP + Nucleoside phosphate <-> ADP + Nucleoside diphosphate in the cytosol. ATP:nucleoside-phosphate phosphotransferase, encoded by WP_001257739.1 or IEM_RS06855.
- H2O + Nucleoside triphosphate <-> H+ + Nucleoside diphosphate + phosphate in the cytosol. NTP phosphohydrolase, encoded by WP_002112083.1.
- AMP + H2O -> Adenosine + phosphate in the cytosol. 5-Nucleotidase (AMP) (EC 3.1.3.5), encoded by IEM_RS08010. Rhea 29378; KEGG R00183; MetaNetX MNXR102037.
- Adenosine + ATP -> ADP + AMP + H+ in the cytosol. Adenosine Kinase (EC 2.7.1.20, 2.7.1.74), encoded by IEM_RS10295 or WP_002112191.1. Rhea 20827; KEGG R00185; MetaNetX MNXR95456.
- ADP + Reduced thioredoxin -> dADP + H2O + Oxidized thioredoxin in the cytosol. Ribonucleoside-Diphosphate Reductase (ADP) (EC 1.17.4.1), encoded by IEM_RS19715 and (IEM_RS19730 or IEM_RS25460) and unknown gene. KEGG R02017; MetaNetX MNXR104060.
- AMP + dATP <-> ADP + dADP in the cytosol. adenylate kinase (dATP), encoded by 1053193.3.4567_17.peg.
- dATP + GMP <-> dADP + GDP in the cytosol. guanylate kinase (GMPdATP) (EC 2.7.4.8), encoded by WP_001257739.1 or IEM_RS06855. MetaNetX MNXR69139.
- ATP + dADP <-> ADP + dATP in the cytosol. Nucleoside-Diphosphate Kinase (ATP:dADP) (EC 2.7.4.6), encoded by IEM_RS18890 or WP_002064527.1. Rhea 27677; KEGG R01137; MetaNetX MNXR101940.
- ATP + dAMP(2-) <-> ADP + dADP in the cytosol. ATP:AMP Phosphotransferase Ec:2.7.4.11, encoded by WP_002113324.1 or IEM_RS22145. MetaNetX MNXR68634.
- GDP + Reduced thioredoxin -> dGDP + H2O + Oxidized thioredoxin in the cytosol. Ribonucleoside-Diphosphate Reductase (GDP) (EC 1.17.4.1), encoded by IEM_RS19715 and (IEM_RS19730 or IEM_RS25460) and unknown gene. KEGG R02019; MetaNetX MNXR104062.
- AMP + dGTP <-> ADP + dGDP in the cytosol. adenylate kinase (dGTP), encoded by 1053193.3.4567_17.peg.
- ATP + dGMP <-> ADP + dGDP in the cytosol. Deoxyguanylate Kinase (dGMP:ATP) (EC 2.7.4.12, 2.7.4.13, 2.7.4.8), encoded by (IEM_RS06855 or WP_001257739.1) or (IEM_RS06855 or WP_001257739.1). Rhea 12700; KEGG R02090; MetaNetX MNXR97320.
- ATP + dGDP <-> ADP + dGTP in the cytosol. Nucleoside-Diphosphate Kinase (ATP:dGDP) (EC 2.7.4.6), encoded by IEM_RS18890 or WP_002064527.1. Rhea 27693; KEGG R01857; MetaNetX MNXR96118.
- Reduced thioredoxin + UDP -> dUDP + H2O + Oxidized thioredoxin in the cytosol. Ribonucleoside-Diphosphate Reductase (UDP) (EC 1.17.4.1), encoded by IEM_RS19715 and unknown gene and (IEM_RS25460 or IEM_RS19730). KEGG R02018; MetaNetX MNXR104066.
- ATP + Reduced thioredoxin -> dATP + H2O + Oxidized thioredoxin in the cytosol. ribonucleoside-triphosphate reductase (ATP) (EC 1.17.4.2), encoded by IEM_RS05420 or WP_002111126.1. KEGG R02014; MetaNetX MNXR104070.
- GTP + Reduced thioredoxin -> dGTP + H2O + Oxidized thioredoxin in the cytosol. ribonucleoside-triphosphate reductase (GTP) (EC 1.17.4.2), encoded by IEM_RS05420 or WP_002111126.1. KEGG R02020; MetaNetX MNXR104073.
- ATP + H+ + sulfate -> 5-adenylyl sulfate(2-) + Diphosphate in the cytosol. Sulfate Adenylyltransferase (EC 2.7.7.4), encoded by 1053193.3.5861_11.peg or 1053193.3.5863_4.peg. KEGG R00529; MetaNetX MNXR104240.
- 5-adenylyl sulfate(2-) + ATP -> ADP + H+ + Phosphoadenosine phosphosulfate in the cytosol. Adenylyl-Sulfate Kinase (EC 2.7.1.25), encoded by 1053193.3.3982.peg. Rhea 24155; KEGG R00509; MetaNetX MNXR95159.
- ATP + Thymidine -> ADP + dTMP + H+ in the cytosol. Thymidine Kinase (ATP:Thymidine) (EC 2.7.1.145, 2.7.1.21), encoded by (WP_002113061.1 or IEM_RS13880) or WP_002202654.1. KEGG R01567; MetaNetX MNXR104885.
- ATP + UMP <-> ADP + UDP in the cytosol. UMP Kinase (EC 2.7.4.14, 2.7.4.22, 2.7.4.4), encoded by (IEM_RS22145 or WP_002113324.1) or (WP_001257739.1 or IEM_RS06855). KEGG R00158; MetaNetX MNXR105118.
- L-aspartate + GTP + IMP -> N6-(1,2-Dicarboxyethyl)-AMP + GDP + 2 H+ + phosphate in the cytosol. Adenylosuccinate Synthase (EC 6.3.4.4), encoded by 1053193.3.2996.peg. Rhea 15756; KEGG R01135; MetaNetX MNXR95495.
- Cytidine + ITP(3-) -> CMP + H+ + IDP(3-) in the cytosol. ITPcytidine 5-phosphotransferase (EC 2.7.4.14), encoded by IEM_RS18985 or WP_002158601.1. MetaNetX MNXR73711.
- ATP + IDP(3-) <-> ADP + ITP(3-) in the cytosol. Nucleoside-Diphosphate Kinase (ATP:IDP) (EC 2.7.4.6), encoded by IEM_RS18890 or WP_002064527.1. Rhea 30350; KEGG R00722; MetaNetX MNXR101941.
- ATP + 2-deoxyadenosine -> ADP + dAMP(2-) + H+ in the cytosol. Deoxyadenosine Kinase (EC 2.7.1.145, 2.7.1.74, 2.7.1.76), encoded by (IEM_RS14775 or IEM_RS14770) and (IEM_RS14775 or WP_002009621.1 or IEM_RS14770). Rhea 23455; KEGG R02089; MetaNetX MNXR97079.
- dAMP(2-) + H2O -> 2-deoxyadenosine + phosphate in the cytosol. 5-Nucleotidase (dAMP) (EC 3.1.3.5, 3.1.3.89), encoded by IEM_RS08010. Rhea 29374; KEGG R02088; MetaNetX MNXR102036.
- ATP + GMP <-> ADP + GDP in the cytosol. Guanylate Kinase (GMP:ATP) (EC 2.7.4.8), encoded by (WP_001257739.1 or IEM_RS06855) or (WP_001257739.1 or IEM_RS06855). Rhea 20783; KEGG R00332; MetaNetX MNXR100144.
- GMP + 2 H+ + NADPH -> IMP + NADP+ + Ammonium in the cytosol. GMP Reductase (EC 1.7.1.7), encoded by 1053193.3.2984.peg. Rhea 17188; KEGG R01134; MetaNetX MNXR100382.
- H2O + IMP + NAD+ -> H+ + NADH + Xanthosine 5-phosphate in the cytosol. IMP Dehydrogenase (EC 1.1.1.205), encoded by 1053193.3.4690_19.peg. Rhea 11711; KEGG R01130; MetaNetX MNXR100830.
- ATP + L-glutamine + H2O + Xanthosine 5-phosphate -> AMP + L-glutamate + GMP + 2 H+ + Diphosphate in the cytosol. GMP Synthase (EC 6.3.5.2), encoded by 1053193.3.3025_17.peg or 1053193.3.5435_17.peg. Rhea 11683; KEGG R01231; MetaNetX MNXR100384.
- GMP + H2O -> Guanosine + phosphate in the cytosol. 5-Nucleotidase (GMP) (EC 3.1.3.5), encoded by IEM_RS08010. Rhea 27717; KEGG R01227; MetaNetX MNXR100381.
- Guanosine + H2O -> Guanine + D-ribose in the cytosol. Guanosine ribohydrolase (EC 3.2.2.1), encoded by IEM_RS05205 or WP_002110406.1 or IEM_RS17345 or IEM_RS02295 or IEM_RS00105. MetaNetX MNXR69180.
- Guanosine + H2O + H+ <-> Ammonium + xanthosine in the cytosol. Guanosine Aminohydrolase (EC 3.5.4.15), encoded by IEM_RS19400 or WP_002202658.1. KEGG R02145; MetaNetX MNXR105466.
- H2O + xanthosine -> D-ribose + Xanthine in the cytosol. Xanthosine hydrolase (EC 3.2.2.8), encoded by IEM_RS02295 or IEM_RS00105 or IEM_RS05205 or IEM_RS17345 or WP_002110406.1. MetaNetX MNXR70077.
- H2O + Xanthosine 5-phosphate -> phosphate + xanthosine in the cytosol. 5-Nucleotidase (XMP) (EC 3.1.3.5), encoded by IEM_RS08010. Rhea 28533; KEGG R02719; MetaNetX MNXR102029.
- dGMP + H2O -> Deoxyguanosine + phosphate in the cytosol. 5-Nucleotidase (dGMP) (EC 3.1.3.5, 3.1.3.89), encoded by IEM_RS08010. Rhea 29382; KEGG R01968; MetaNetX MNXR102038.
- ATP + Deoxyguanosine -> ADP + dGMP + H+ in the cytosol. ATP:Deoxyguanosine 5-Phosphotransferase (EC 2.7.1.113), encoded by ((IEM_RS14770 or WP_002009621.1 or IEM_RS14775) and (IEM_RS14775 or IEM_RS14770)) or (IEM_RS14770 or WP_002009621.1 or IEM_RS14775). MetaNetX MNXR1527.

Genes: IEM_RS05825, IEM_RS00990, WP_033714011.1, WP_002110091.1, WP_002110539.1, IEM_RS02870, 1053193.3.4567_17.peg, IEM_RS22145, WP_002113324.1, IEM_RS20445, IEM_RS10295, WP_002112191.1, WP_002200768.1, WP_002014941.1, IEM_RS07980, 1053193.3.3982.peg, 1053193.3.2996.peg, WP_002109895.1, IEM_RS13920, IEM_RS10520, WP_002112244.1, IEM_RS09385, WP_002015274.1, IEM_RS03110, WP_002110525.1, WP_002110599.1, IEM_RS21470, IEM_RS02795, IEM_RS18985, WP_002158601.1, IEM_RS14775, IEM_RS14770, WP_002009621.1, IEM_RS06855, WP_001257739.1, IEM_RS14825, WP_002113256.1, WP_002113061.1, IEM_RS13880, WP_002202654.1, IEM_RS19150, IEM_RS12025, IEM_RS07940, WP_002111631.1, WP_002202407.1, IEM_RS17325, IEM_RS07935, WP_002158622.1, WP_001078443.1, 1053193.3.2984.peg, 1053193.3.3025_17.peg, 1053193.3.5435_17.peg, IEM_RS05205, WP_002110406.1, IEM_RS17345, IEM_RS02295, IEM_RS00105, 1053193.3.4690_19.peg, WP_002112192.1, IEM_RS18890, WP_002064527.1, 1053193.3.3888_16.peg, IEM_RS08010, WP_002112083.1, IEM_RS19715, IEM_RS19730, IEM_RS25460, IEM_RS05420, WP_002111126.1, 1053193.3.5861_11.peg, 1053193.3.5863_4.peg, 1053193.3.3222_20.peg, IEM_RS19400, WP_002202658.1